A KEGG organism pathway
Organism: Clavibacter sepedonicus (Prokaryotes > Bacteria > Actinomycetota > Clavibacter) (part 1 of 2)
Derived from the reference map by orthology, which does not show that the pathway is active here.

[Reaction sequence 1]
(1) beta-D-Glucose 6-phosphate <=> D-Glucono-1,5-lactone 6-phosphate. beta-D-Glucose 6-phosphate + NADP+ <=> D-Glucono-1,5-lactone 6-phosphate + NADPH + H+ (R02736, EC 1.1.1.363, 1.1.1.49). Catalysed by glucose-6-phosphate 1-dehydrogenase: zwf (CMS1784), zwf (CMS1981). Alternatively: beta-D-Glucose 6-phosphate + NAD+ <=> D-Glucono-1,5-lactone 6-phosphate + NADH + H+ (R10907, EC 1.1.1.363). Catalysed by glucose-6-phosphate 1-dehydrogenase: zwf.
(2) D-Glucono-1,5-lactone 6-phosphate <=> 6-Phospho-D-gluconate. D-Glucono-1,5-lactone 6-phosphate + H2O <=> 6-Phospho-D-gluconate (R02035, EC 3.1.1.31). Catalysed by 6-phosphogluconolactonase: pgl (CMS1983); 6-phosphogluconolactonase: CMS1564.
(3) 6-Phospho-D-gluconate <=> D-Ribulose 5-phosphate. 6-Phospho-D-gluconate + NADP+ <=> D-Ribulose 5-phosphate + CO2 + NADPH + H+ (R01528, EC 1.1.1.44). Catalysed by 6-phosphogluconate dehydrogenase: CMS0004, gnd (CMS2466). Alternatively: 6-Phospho-D-gluconate + NAD+ <=> D-Ribulose 5-phosphate + CO2 + NADH + H+ (R10221, EC 1.1.1.343). Catalysed by 6-phosphogluconate dehydrogenase: CMS0004, gnd.
(4) D-Ribulose 5-phosphate <=> D-Xylulose 5-phosphate (R01529, EC 5.1.3.1). Catalysed by ribulose-phosphate 3-epimerase: rpe (CMS2020).
(5) From the product of step 3: D-Ribulose 5-phosphate <=> D-Ribose 5-phosphate. D-Ribose 5-phosphate <=> D-Ribulose 5-phosphate (R01056, EC 5.3.1.6). Catalysed by ribose 5-phosphate isomerase B: CMS1493, CMS2382.
(6) D-Ribose 5-phosphate + D-Xylulose 5-phosphate <=> Sedoheptulose 7-phosphate + D-Glyceraldehyde 3-phosphate. Sedoheptulose 7-phosphate + D-Glyceraldehyde 3-phosphate <=> D-Ribose 5-phosphate + D-Xylulose 5-phosphate (R01641, EC 2.2.1.1). Catalysed by transketolase: tkt (CMS1978).
(7) Sedoheptulose 7-phosphate + D-Glyceraldehyde 3-phosphate <=> D-Erythrose 4-phosphate + D-Fructose 6-phosphate (R08575, EC 2.2.1.2). Catalysed by transaldolase: tal (CMS1979).
(8) D-Erythrose 4-phosphate + D-Xylulose 5-phosphate <=> D-Fructose 6-phosphate + D-Glyceraldehyde 3-phosphate. D-Fructose 6-phosphate + D-Glyceraldehyde 3-phosphate <=> D-Erythrose 4-phosphate + D-Xylulose 5-phosphate (R01067, EC 2.2.1.1). Catalysed by transketolase: tkt.
(9) D-Fructose 6-phosphate <=> alpha-D-Glucose 6-phosphate. alpha-D-Glucose 6-phosphate <=> D-Fructose 6-phosphate (R13199, EC 5.3.1.9). Catalysed by glucose-6-phosphate isomerase: pgi (CMS1980).
(10) alpha-D-Glucose 6-phosphate <=> beta-D-Glucose 6-phosphate (R02739, EC 5.3.1.9). Catalysed by glucose-6-phosphate isomerase: pgi.

[Reaction sequence 2 (genes listed for only part of it)]
(1) Oxaloacetate + Propanoyl-CoA <=> 2-Methylcitrate. 2-Methylcitrate + CoA <=> Propanoyl-CoA + Oxaloacetate + H2O (R00931, EC 2.3.3.5). Catalysed by 2-methylcitrate synthase: CMS2312.
(2) 2-Methylcitrate <=> 2-Methyl-trans-aconitate. Reaction R11263. No gene is listed for this step.
(3) 2-Methyl-trans-aconitate <=> (Z)-But-2-ene-1,2,3-tricarboxylate. Reaction R11264. No gene is listed for this step.
Alternative to steps 2-3: 2-Methylcitrate <=> (Z)-But-2-ene-1,2,3-tricarboxylate. 2-Methylcitrate <=> (Z)-But-2-ene-1,2,3-tricarboxylate + H2O (R04424, EC 4.2.1.79). Catalysed by 2-methylcitrate dehydratase: CMS2320.
(4) (Z)-But-2-ene-1,2,3-tricarboxylate <=> (2S,3R)-3-Hydroxybutane-1,2,3-tricarboxylate. (2S,3R)-3-Hydroxybutane-1,2,3-tricarboxylate <=> (Z)-But-2-ene-1,2,3-tricarboxylate + H2O (R04425, EC 4.2.1.99). Catalysed by aconitate hydratase A / 2-methylisocitrate dehydratase: acnA (CMS1643).
(5) (2S,3R)-3-Hydroxybutane-1,2,3-tricarboxylate <=> Succinate. (2S,3R)-3-Hydroxybutane-1,2,3-tricarboxylate <=> Pyruvate + Succinate (R00409, EC 4.1.3.30). Catalysed by methylisocitrate lyase: CMS2319.
(6) Succinate <=> Fumarate. Quinone + Succinate <=> Hydroquinone + Fumarate (R02164, EC 1.3.5.1). Catalysed by succinate dehydrogenase flavoprotein subunit: sdhA (CMS2868); succinate dehydrogenase iron-sulfur subunit: sdhB (CMS2869); succinate dehydrogenase cytochrome b subunit: sdhC (CMS2866); succinate dehydrogenase membrane anchor subunit: sdhD (CMS2867).
(7) Fumarate <=> (S)-Malate. (S)-Malate <=> Fumarate + H2O (R01082, EC 4.2.1.2). Catalysed by fumarate hydratase, class II: fumC (CMS2420).
(8) (S)-Malate <=> Oxaloacetate. (S)-Malate + Quinone <=> Oxaloacetate + Hydroquinone (R00361, EC 1.1.5.4). Catalysed by malate dehydrogenase (quinone): CMS0162.

[Reaction sequence 3]
(1) D-Ribulose 5-phosphate + Formaldehyde <=> D-arabino-Hex-3-ulose 6-phosphate (R05338, EC 4.1.2.43). Catalysed by 3-hexulose-6-phosphate synthase: hps (CMS1443).
(2) D-arabino-Hex-3-ulose 6-phosphate <=> D-Fructose 6-phosphate (R05339, EC 5.3.1.27). Catalysed by 6-phospho-3-hexuloisomerase: rmpB (CMS1444).
(3) D-Fructose 6-phosphate <=> D-Fructose 1,6-bisphosphate. ATP + D-Fructose 6-phosphate <=> ADP + D-Fructose 1,6-bisphosphate (R00756, EC 2.7.1.11). Catalysed by ATP-dependent phosphofructokinase / diphosphate-dependent phosphofructokinase: pfkA (CMS2832).
(4) D-Fructose 1,6-bisphosphate <=> D-Glyceraldehyde 3-phosphate. D-Fructose 1,6-bisphosphate <=> Glycerone phosphate + D-Glyceraldehyde 3-phosphate (R01068, EC 4.1.2.13). Catalysed by fructose-bisphosphate aldolase, class II: fba (CMS2413).

[Reaction sequence 4]
(1) Acetyl-CoA <=> Acetyl phosphate. Acetyl-CoA + Orthophosphate <=> CoA + Acetyl phosphate (R00230, EC 2.3.1.8). Catalysed by phosphate acetyltransferase: CMS0153.
(2) Acetyl phosphate <=> Acetate. ATP + Acetate <=> ADP + Acetyl phosphate (R00315, EC 2.7.2.1). Catalysed by acetate kinase: CMS0154.

[Reaction sequence 5 (genes listed for only part of it)]
(1) CO2 + D-Ribulose 1,5-bisphosphate <=> 3-Phospho-D-glycerate. Reaction R00024. No gene is listed for this step.
(2) 3-Phospho-D-glycerate <=> 3-Phospho-D-glyceroyl phosphate. ATP + 3-Phospho-D-glycerate <=> ADP + 3-Phospho-D-glyceroyl phosphate (R01512, EC 2.7.2.3). Catalysed by phosphoglycerate kinase: pgk (CMS1987).
(3) 3-Phospho-D-glyceroyl phosphate <=> D-Glyceraldehyde 3-phosphate. D-Glyceraldehyde 3-phosphate + Orthophosphate + NAD+ <=> 3-Phospho-D-glyceroyl phosphate + NADH + H+ (R01061, EC 1.2.1.12). Catalysed by glyceraldehyde 3-phosphate dehydrogenase (phosphorylating): gap (CMS1988).
(4) D-Glyceraldehyde 3-phosphate <=> Glycerone phosphate (R01015, EC 5.3.1.1). Catalysed by triosephosphate isomerase (TIM): tpiA (CMS1986), tpiA (CMS2381).
(5) D-Glyceraldehyde 3-phosphate + Glycerone phosphate <=> D-Fructose 1,6-bisphosphate. Reaction R01068 (fba), as in step 4 of reaction sequence 3.
(6) D-Fructose 1,6-bisphosphate <=> D-Fructose 6-phosphate. D-Fructose 1,6-bisphosphate + H2O <=> D-Fructose 6-phosphate + Orthophosphate (R00762, EC 3.1.3.11). Catalysed by fructose-1,6-bisphosphatase II: glpX (CMS2722).
(7) D-Fructose 6-phosphate + D-Glyceraldehyde 3-phosphate <=> D-Erythrose 4-phosphate + D-Xylulose 5-phosphate. Reaction R01067 (tkt), as in step 8 of reaction sequence 1.
(8) D-Erythrose 4-phosphate + Glycerone phosphate <=> Sedoheptulose 1,7-bisphosphate. Sedoheptulose 1,7-bisphosphate <=> Glycerone phosphate + D-Erythrose 4-phosphate (R01829, EC 4.1.2.13). Catalysed by fructose-bisphosphate aldolase, class II: fba.
(9) From the product of step 7: D-Erythrose 4-phosphate + D-Fructose 6-phosphate <=> Sedoheptulose 7-phosphate + D-Glyceraldehyde 3-phosphate. Reaction R08575 (tal), as in step 7 of reaction sequence 1.
(10) From the product of step 8: Sedoheptulose 1,7-bisphosphate <=> Sedoheptulose 7-phosphate. Reaction R01845. No gene is listed for this step.
(11) Sedoheptulose 7-phosphate + D-Glyceraldehyde 3-phosphate <=> D-Ribose 5-phosphate + D-Xylulose 5-phosphate. Reaction R01641 (tkt), as in step 6 of reaction sequence 1.
(12) D-Ribose 5-phosphate <=> D-Ribulose 5-phosphate. Reaction R01056 (CMS1493, CMS2382), as in step 5 of reaction sequence 1.
(13) From the product of step 11: D-Xylulose 5-phosphate <=> D-Ribulose 5-phosphate. Reaction R01529 (rpe), as in step 4 of reaction sequence 1.
(14) D-Ribulose 5-phosphate <=> D-Ribulose 1,5-bisphosphate. Reaction R01523. No gene is listed for this step.

[Reaction sequence 6 (genes listed for only part of it)]
(1) Acetyl-CoA <=> Pyruvate. Reaction R01196 or R10866. No gene is listed for this step.
(2) Pyruvate <=> Phosphoenolpyruvate. Reaction R00199 or R00206. No gene is listed for this step.
(3) Phosphoenolpyruvate <=> Oxaloacetate. Orthophosphate + Oxaloacetate <=> H2O + Phosphoenolpyruvate + CO2 (R00345, EC 4.1.1.31). Catalysed by phosphoenolpyruvate carboxylase: ppc (CMS1939).
Alternative to steps 2-3: Pyruvate <=> Oxaloacetate. ATP + Pyruvate + HCO3- <=> ADP + Orthophosphate + Oxaloacetate (R00344, EC 6.4.1.1). Catalysed by pyruvate carboxylase: pyc (CMS1351).
(4) Oxaloacetate <=> (S)-Malate. Reaction R00342. No gene is listed for this step.
(5) (S)-Malate <=> Fumarate. Reaction R01082 (fumC), as in step 7 of reaction sequence 2.
(6) Fumarate <=> Succinate. Reaction R02164 (sdhA, sdhB, sdhC, sdhD), as in step 6 of reaction sequence 2.
(7) Succinate <=> Succinyl-CoA. ATP + Succinate + CoA <=> ADP + Orthophosphate + Succinyl-CoA (R00405, EC 6.2.1.5). Catalysed by succinyl-CoA synthetase alpha subunit: sucD (CMS2595); succinyl-CoA synthetase beta subunit: sucC (CMS2596).
(8) Succinyl-CoA <=> 2-Oxoglutarate. Reaction R01197. No gene is listed for this step.
(9) 2-Oxoglutarate <=> Isocitrate. Isocitrate + NADP+ <=> 2-Oxoglutarate + CO2 + NADPH + H+ (R00267, EC 1.1.1.42). Catalysed by isocitrate dehydrogenase: CMS0599.
(10) Isocitrate <=> cis-Aconitate. Isocitrate <=> cis-Aconitate + H2O (R01900, EC 4.2.1.3). Catalysed by aconitate hydratase A / 2-methylisocitrate dehydratase: acnA.
(11) cis-Aconitate <=> Citrate. Citrate <=> cis-Aconitate + H2O (R01325, EC 4.2.1.3). Catalysed by aconitate hydratase A / 2-methylisocitrate dehydratase: acnA.
(12) Citrate <=> (3S)-Citryl-CoA. Reaction R01322. No gene is listed for this step.
(13) (3S)-Citryl-CoA <=> Oxaloacetate + Acetyl-CoA. Reaction R00354. No gene is listed for this step.

[Further reactions]
Acetyl-CoA <=> Malonyl-CoA. ATP + Acetyl-CoA + HCO3- <=> ADP + Orthophosphate + Malonyl-CoA (R00742, EC 6.4.1.2). Catalysed by acetyl-CoA/propionyl-CoA/long-chain acyl-CoA carboxylase, biotin carboxylase, biotin carboxyl carrier protein: accC (CMS0609).
Propenoyl-CoA <=> Propanoyl-CoA. Propanoyl-CoA + NADP+ <=> Propenoyl-CoA + NADPH + H+ (R00919, EC 1.3.1.-). Catalysed by acrylyl-CoA reductase (NADPH): CMS2833.
Propanoyl-CoA <=> (S)-Methylmalonyl-CoA. ATP + Propanoyl-CoA + HCO3- <=> ADP + Orthophosphate + (S)-Methylmalonyl-CoA (R01859, EC 6.4.1.3). Catalysed by acetyl-CoA/propionyl-CoA/long-chain acyl-CoA carboxylase, biotin carboxylase, biotin carboxyl carrier protein: accC; propionyl-CoA/long-chain acyl-CoA carboxylase carboxyl transferase subunit: CMS0618.
Acetoacetyl-CoA <=> Acetyl-CoA. 2 Acetyl-CoA <=> CoA + Acetoacetyl-CoA (R00238, EC 2.3.1.16). Catalysed by acetyl-CoA acyltransferase: fadA (CMS1646).
Catechol <=> 2-Hydroxymuconate semialdehyde. Catechol + Oxygen <=> 2-Hydroxymuconate semialdehyde (R00816, EC 1.13.11.2). Catalysed by catechol 2,3-dioxygenase: CMS1950.
4-Methylcatechol <=> 2-Hydroxy-5-methyl-cis,cis-muconic semialdehyde. 4-Methylcatechol + Oxygen <=> 2-Hydroxy-5-methyl-cis,cis-muconic semialdehyde (R05295, EC 1.13.11.2). Catalysed by catechol 2,3-dioxygenase: CMS1950.
Oxaloacetate + Acetyl-CoA <=> Citrate. Citrate + CoA <=> Acetyl-CoA + H2O + Oxaloacetate (R00351, EC 2.3.3.1, 2.3.3.5). Catalysed by citrate synthase: gltA (CMS2203); 2-methylcitrate synthase: CMS2312.
Isocitrate <=> Oxalosuccinate. Isocitrate + NADP+ <=> Oxalosuccinate + NADPH + H+ (R01899, EC 1.1.1.42). Catalysed by isocitrate dehydrogenase: CMS0599.
Oxalosuccinate <=> 2-Oxoglutarate. Oxalosuccinate <=> 2-Oxoglutarate + CO2 (R00268, EC 1.1.1.42). Catalysed by isocitrate dehydrogenase: CMS0599.
2-Oxoglutarate <=> L-Glutamate. L-Glutamate + NADP+ + H2O <=> 2-Oxoglutarate + Ammonia + NADPH + H+ (R00248, EC 1.4.1.13). Catalysed by glutamate synthase (NADPH) large chain: CMS2006; glutamate synthase (NADPH) small chain: CMS2005.
5-Aminopentanoate <=> 5-Oxopentanoate. 5-Aminopentanoate + 2-Oxoglutarate <=> 5-Oxopentanoate + L-Glutamate (R02274, EC 2.6.1.48). Catalysed by 4-aminobutyrate aminotransferase / (S)-3-amino-2-methylpropionate transaminase / 5-aminovalerate transaminase: gabT (CMS2194).
5-Oxopentanoate <=> Glutarate. 5-Oxopentanoate + NAD+ + H2O <=> Glutarate + NADH + H+ (R02401, EC 1.2.1.20). Catalysed by succinate-semialdehyde dehydrogenase / glutarate-semialdehyde dehydrogenase: CMS0193, CMS0348.
Glutaryl-CoA <=> Crotonoyl-CoA. Glutaryl-CoA + Electron-transferring flavoprotein <=> Crotonoyl-CoA + Reduced electron-transferring flavoprotein + CO2 (R02488, EC 1.3.8.6). Catalysed by glutaryl-CoA dehydrogenase: CMS0642C.
Glycine <=> L-Serine. 5,10-Methylenetetrahydrofolate + Glycine + H2O <=> Tetrahydrofolate + L-Serine (R00945, EC 2.1.2.1). Catalysed by glycine hydroxymethyltransferase: CMS0586.
D-Glycerate <=> 2-Phospho-D-glycerate. D-Glycerate + ATP <=> 2-Phospho-D-glycerate + ADP (R08572, EC 2.7.1.165). Catalysed by glycerate 2-kinase: CMS3090.
2-Phospho-D-glycerate <=> Phosphoenolpyruvate. 2-Phospho-D-glycerate <=> Phosphoenolpyruvate + H2O (R00658, EC 4.2.1.11). Catalysed by enolase 1/2/3: eno (CMS2456).
trans-Cinnamate <=> cis-3-(3-Carboxyethenyl)-3,5-cyclohexadiene-1,2-diol. trans-Cinnamate + Oxygen + NADH + H+ <=> cis-3-(3-Carboxyethenyl)-3,5-cyclohexadiene-1,2-diol + NAD+ (R06783, EC 1.14.12.19). Catalysed by 3-phenylpropionate/trans-cinnamate dioxygenase ferredoxin component: CMS1973.
3-Oxoadipyl-CoA <=> Succinyl-CoA. Succinyl-CoA + Acetyl-CoA <=> CoA + 3-Oxoadipyl-CoA (R00829, EC 2.3.1.16). Catalysed by acetyl-CoA acyltransferase: fadA.
Acetate <=> Acetyl-CoA. ATP + Acetate + CoA <=> AMP + Diphosphate + Acetyl-CoA (R00235, EC 6.2.1.1). Catalysed by acetyl-CoA synthetase: CMS0181, CMS1297, acsA (CMS2035).
10-Formyltetrahydrofolate <=> 5,10-Methenyltetrahydrofolate. 5,10-Methenyltetrahydrofolate + H2O <=> 10-Formyltetrahydrofolate + H+ (R01655, EC 3.5.4.9). Catalysed by methylenetetrahydrofolate dehydrogenase (NADP+) / methenyltetrahydrofolate cyclohydrolase: CMS0585.
5,10-Methenyltetrahydrofolate <=> 5,10-Methylenetetrahydrofolate. 5,10-Methylenetetrahydrofolate + NADP+ <=> 5,10-Methenyltetrahydrofolate + NADPH (R01220, EC 1.5.1.5). Catalysed by methylenetetrahydrofolate dehydrogenase (NADP+) / methenyltetrahydrofolate cyclohydrolase: CMS0585.
L-Lysine <=> Cadaverine. L-Lysine <=> Cadaverine + CO2 (R00462, EC 4.1.1.18). Catalysed by lysine decarboxylase: CMS1133.
L-Aspartate <=> 4-Phospho-L-aspartate. ATP + L-Aspartate <=> ADP + 4-Phospho-L-aspartate (R00480, EC 2.7.2.4). Catalysed by aspartate kinase: CMS0160.
4-Phospho-L-aspartate <=> L-Aspartate 4-semialdehyde. L-Aspartate 4-semialdehyde + Orthophosphate + NADP+ <=> 4-Phospho-L-aspartate + NADPH + H+ (R02291, EC 1.2.1.11). Catalysed by aspartate-semialdehyde dehydrogenase: CMS0161.
Ascorbate <=> L-Ascorbate 6-phosphate. Protein N(pi)-phospho-L-histidine + Ascorbate <=> Protein histidine + L-Ascorbate 6-phosphate (R07671, EC 2.7.1.194). Catalysed by ascorbate PTS system EIIA or EIIAB component: CMS0602; ascorbate PTS system EIIB component: CMS0603.
L-Ribulose 5-phosphate <=> D-Xylulose 5-phosphate (R05850, EC 5.1.3.4). Catalysed by L-ribulose-5-phosphate 4-epimerase: CMS0132.
Glycolate <=> Glyoxylate. Glycolate + Oxygen <=> Glyoxylate + Hydrogen peroxide (R00475, EC 1.1.3.15). Catalysed by glycolate dehydrogenase FAD-linked subunit: CMS1162.
Glycolate <=> Glyoxylate. Glycolate + Acceptor <=> Glyoxylate + Reduced acceptor (R00476, EC 1.1.99.14). Catalysed by glycolate dehydrogenase FAD-linked subunit: CMS1162.
Pyruvate <=> Phosphoenolpyruvate. ATP + Pyruvate <=> ADP + Phosphoenolpyruvate (R00200, EC 2.7.1.40). Catalysed by pyruvate kinase: pyk (CMS2004).
Pyruvate <=> Acetyl-CoA. Pyruvate + CoA + NAD+ <=> Acetyl-CoA + CO2 + NADH + H+ (R00209, EC 1.2.1.104). Catalysed by pyruvate dehydrogenase E1 component: aceE (CMS1604); dihydrolipoyl dehydrogenase: pdhD (CMS1625); pyruvate dehydrogenase E2 component (dihydrolipoyllysine-residue acetyltransferase): sucB (CMS1624).
Succinate semialdehyde <=> Succinate. Succinate semialdehyde + NAD+ + H2O <=> Succinate + NADH + H+ (R00713, EC 1.2.1.16). Catalysed by succinate-semialdehyde dehydrogenase / glutarate-semialdehyde dehydrogenase: CMS0193, CMS0348.
Succinate semialdehyde <=> Succinate. Succinate semialdehyde + NADP+ + H2O <=> Succinate + NADPH + H+ (R00714, EC 1.2.1.16, 1.2.1.79). Catalysed by succinate-semialdehyde dehydrogenase / glutarate-semialdehyde dehydrogenase: CMS0193, CMS0348.
Oxaloacetate <=> Phosphoenolpyruvate. GTP + Oxaloacetate <=> GDP + Phosphoenolpyruvate + CO2 (R00431, EC 4.1.1.32). Catalysed by phosphoenolpyruvate carboxykinase (GTP): pckG (CMS1507).
Oxaloacetate <=> Phosphoenolpyruvate. ITP + Oxaloacetate <=> IDP + Phosphoenolpyruvate + CO2 (R00726, EC 4.1.1.32). Catalysed by phosphoenolpyruvate carboxykinase (GTP): pckG.
Adipate semialdehyde <=> Adipate. Adipate semialdehyde + NADP+ + H2O <=> Adipate + NADPH + H+ (R05099, EC 1.2.1.4). Catalysed by NADP-dependent aldehyde dehydrogenase: CMS0069.
L-Glutamate <=> L-Glutamine. 2 L-Glutamate + NADP+ <=> L-Glutamine + 2-Oxoglutarate + NADPH + H+ (R00114, EC 1.4.1.13). Catalysed by glutamate synthase (NADPH) large chain: CMS2006; glutamate synthase (NADPH) small chain: CMS2005.
2-Oxoglutarate <=> Succinyl-CoA. 2-Oxoglutarate + CoA + NAD+ <=> Succinyl-CoA + CO2 + NADH + H+ (R08549, EC 1.2.1.105). Catalysed by dihydrolipoyl dehydrogenase: pdhD; multifunctional 2-oxoglutarate metabolism enzyme: CMS2072.
4-Aminobutanoate <=> Succinate semialdehyde. 4-Aminobutanoate + 2-Oxoglutarate <=> Succinate semialdehyde + L-Glutamate (R01648, EC 2.6.1.19). Catalysed by 4-aminobutyrate aminotransferase / (S)-3-amino-2-methylpropionate transaminase / 5-aminovalerate transaminase: gabT.
L-Glutamate <=> L-Glutamyl-tRNA(Glu). tRNA(Glu) + L-Glutamate + ATP <=> L-Glutamyl-tRNA(Glu) + Diphosphate + AMP (R05578, EC 6.1.1.17). Catalysed by glutamyl-tRNA synthetase: gltX (CMS1428).
L-Glutamyl-tRNA(Glu) <=> (S)-4-Amino-5-oxopentanoate. L-Glutamyl-tRNA(Glu) + NADPH + H+ <=> (S)-4-Amino-5-oxopentanoate + tRNA(Glu) + NADP+ (R04109, EC 1.2.1.70). Catalysed by glutamyl-tRNA reductase: hemA (CMS2850).
(S)-4-Amino-5-oxopentanoate <=> 5-Aminolevulinate. 5-Aminolevulinate <=> (S)-4-Amino-5-oxopentanoate (R02272, EC 5.4.3.8). Catalysed by glutamate-1-semialdehyde 2,1-aminomutase: hemL (CMS2838).
5-Aminolevulinate <=> Porphobilinogen. 2 5-Aminolevulinate <=> Porphobilinogen + 2 H2O (R00036, EC 4.2.1.24). Catalysed by porphobilinogen synthase: hemB (CMS2839).

The pathway described above: Microbial metabolism in diverse environments - Clavibacter sepedonicus
KEGG pathway cms01120
Class: Pathway map
